SRR9222279.asm1 (Gibbons-Lab/2021_microbiome_course_data): Carbohydrates and related molecules
Organism: an organism or community that the file does not name
9 reactions and 6 genes.
The model file names no subsystems; reactions are grouped by the subsystem or pathway that their identifiers have in BiGG, VMH, KEGG or MetaCyc, so a group may be only a fragment of its pathway.

- L-Arabinose + H+ + NADPH <=> L Arabinitol + NADP+ in the cytosol. Arabinose reductase (EC 1.1.1.2, 1.1.1.21), encoded by k141_17_102. MetaNetX MNXR95911.
- Cellobiose + H2O => 2 D-Glucose in the extracellular space. Beta glucosidase  cellobiose (EC 3.2.1.21, 3.2.1.74), encoded by k141_10_145 or k141_23_19. KEGG R00306, R06104; MetaNetX MNXR96241.
- H2O + Alpha Methyl D glucoside => D-Glucose + Methanol in the extracellular space. Beta glucosidase  methyl alpha D glucoside (EC 3.2.1.21), encoded by k141_10_145. MetaNetX MNXR142673.
- H2O + Beta Methylglucoside => D-Glucose + Methanol in the extracellular space. Beta glucosidase (EC 3.2.1.21), encoded by k141_10_145. MetaNetX MNXR96248.
- Formamide + H2O => Formate + Ammonium in the cytosol. FORAMD (EC 3.5.1.49), encoded by k141_10_139. Rhea 21948, 21949; KEGG R00524; MetaNetX MNXR99615.
- Dextrin + 2 H2O => 2 D-Glucose in the cytosol. Maltodextrin glucosidase  dextrin, encoded by k141_17_112. MetaNetX MNXR101624.
- Beta D glucose 6 phosphate <=> Beta D Glucose 1 phosphate in the cytosol. B phosphoglucomutase (EC 5.4.2.6), no gene assigned. Rhea 20113, 20114; KEGG R02728; MetaNetX MNXR102549.
- H2O + Salicin 6-phosphate => 2 Hydroxymethyl phenol + D-Glucose 6-phosphate in the cytosol. Salicin 6 phosphate glucohydrolase (EC 3.2.1.86), encoded by k141_10_145. MetaNetX MNXR95104.
- H+ + L-tartrate => CO2 + (R)-Glycerate in the cytosol. Tartrate decarboxylase (EC 4.1.1.73), encoded by k141_33_7. Rhea 13317, 13318; KEGG R01751; MetaNetX MNXR104719.

Genes: k141_17_102, k141_10_145, k141_23_19, k141_10_139, k141_17_112, k141_33_7